Starch and sucrose metabolism - Enterococcus faecium DO
KEGG pathway efu00500
Organism: Enterococcus faecium DO (Prokaryotes > Bacteria > Bacilli > Enterococcus)
The steps and any description are KEGG's general ones. This genome's genes are matched to them by orthology.
Class: Metabolism > Carbohydrate metabolism

[Reactions]
* D-Glucose 1-phosphate => UDP-glucose. UTP + D-Glucose 1-phosphate <=> Diphosphate + UDP-glucose (R00289, EC 2.7.7.9). Catalysed by UTP--glucose-1-phosphate uridylyltransferase: galU (HMPREF0351_12009), galU2 (HMPREF0351_12236).
* D-Glucose 1-phosphate <=> D-Glucose 6-phosphate (R08639, EC 5.4.2.2). Catalysed by phosphoglucomutase: pgm2 (HMPREF0351_11988), pgm (HMPREF0351_11939).
* D-Glucose => D-Glucose 6-phosphate. ATP + D-Glucose <=> ADP + D-Glucose 6-phosphate (R00299, EC 2.7.1.2). Catalysed by glucokinase: glcK (HMPREF0351_11707).
* beta-D-Glucose 1-phosphate <=> D-Glucose 6-phosphate (R11310, EC 5.4.2.6). Catalysed by beta-phosphoglucomutase: pgmB (HMPREF0351_10417), pgmB2 (HMPREF0351_12654).
* D-Glucose 6-phosphate <=> D-Fructose 6-phosphate (R00771, EC 5.3.1.9). Catalysed by glucose-6-phosphate isomerase: pgi (HMPREF0351_11738).
* alpha,alpha'-Trehalose 6-phosphate => D-Glucose + D-Glucose 6-phosphate. H2O + alpha,alpha'-Trehalose 6-phosphate <=> D-Glucose + D-Glucose 6-phosphate (R00837, EC 3.2.1.122, 3.2.1.93). Catalysed by trehalose-6-phosphate hydrolase: treC (HMPREF0351_10457); maltose-6'-phosphate glucosidase: malH (HMPREF0351_11012).
* alpha,alpha-Trehalose => alpha,alpha'-Trehalose 6-phosphate. alpha,alpha-Trehalose + Protein N(pi)-phospho-L-histidine <=> alpha,alpha'-Trehalose 6-phosphate + Protein histidine (R02780, EC 2.7.1.201). Catalysed by sugar PTS system EIIA component: ptsG2 (HMPREF0351_11013), crr (HMPREF0351_11798), HMPREF0351_13036; trehalose PTS system EIIBC or EIIBCA component: HMPREF0351_10138.
* Cellobiose => 6-Phospho-beta-D-glucosyl-(1,4)-D-glucose. Protein N(pi)-phospho-L-histidine + Cellobiose <=> Protein histidine + 6-Phospho-beta-D-glucosyl-(1,4)-D-glucose (R11172, EC 2.7.1.205). Catalysed by cellobiose PTS system EIIA component: HMPREF0351_10332, HMPREF0351_13056, HMPREF0351_12514, HMPREF0351_10812; cellobiose PTS system EIIB component: celA (HMPREF0351_10331), HMPREF0351_13055, HMPREF0351_12033, HMPREF0351_12516, HMPREF0351_10811; cellobiose PTS system EIIC component: HMPREF0351_10329, HMPREF0351_10333, HMPREF0351_12955, HMPREF0351_13054, HMPREF0351_13089, celB2 (HMPREF0351_12356), HMPREF0351_12512, HMPREF0351_10813, chbC (HMPREF0351_11014), celB (HMPREF0351_11060).
* 6-Phospho-beta-D-glucosyl-(1,4)-D-glucose => D-Glucose 6-phosphate + D-Glucose. 6-Phospho-beta-D-glucosyl-(1,4)-D-glucose + H2O <=> D-Glucose + D-Glucose 6-phosphate (R00839, EC 3.2.1.86). Catalysed by 6-phospho-beta-glucosidase: licH (HMPREF0351_11991); 6-phospho-beta-glucosidase: ascB (HMPREF0351_11990), bglH (HMPREF0351_10377), bglA (HMPREF0351_10380), bglH3 (HMPREF0351_12922), bglH2 (HMPREF0351_10627), HMPREF0351_10637, bglB2 (HMPREF0351_12275), bglB (HMPREF0351_11061), HMPREF0351_10330.
* Starch <=> Dextrin + Maltose (R02112, EC 3.2.1.133). Catalysed by cyclomaltodextrinase / maltogenic alpha-amylase / neopullulanase: nplT (HMPREF0351_11439).
* Maltose => D-Glucose. Maltose + H2O <=> 2 D-Glucose (R00028, EC 3.2.1.20). Catalysed by alpha-glucosidase: malA (HMPREF0351_11408).
* Maltose => D-Glucose + beta-D-Glucose 1-phosphate. Maltose + Orthophosphate <=> D-Glucose + beta-D-Glucose 1-phosphate (R01555, EC 2.4.1.8). Catalysed by maltose phosphorylase: HMPREF0351_10418.
* Maltose => Maltose 6'-phosphate. Protein N(pi)-phospho-L-histidine + Maltose <=> Protein histidine + Maltose 6'-phosphate (R04111, EC 2.7.1.208). Catalysed by sugar PTS system EIIA component: ptsG2, crr, HMPREF0351_13036; maltose PTS system EIICB or EIICBA component: ptsG (HMPREF0351_10419).
* Maltose 6'-phosphate => D-Glucose + D-Glucose 6-phosphate. H2O + Maltose 6'-phosphate <=> D-Glucose + D-Glucose 6-phosphate (R00838, EC 3.2.1.122). Catalysed by maltose-6'-phosphate glucosidase: malH.
* Maltose 6'-phosphate => Maltose. Maltose 6'-phosphate + H2O <=> Maltose + Orthophosphate (R10486, EC 3.1.3.90). Catalysed by maltose 6'-phosphate phosphatase: HMPREF0351_10420.
* Cyclomaltodextrin => Maltodextrin. Cyclomaltodextrin + H2O <=> Maltodextrin (R03122, EC 3.2.1.54). Catalysed by cyclomaltodextrinase / maltogenic alpha-amylase / neopullulanase: nplT.
* Maltodextrin => Maltose. Maltodextrin + H2O <=> Maltose (R11262, EC 3.2.1.133). Catalysed by cyclomaltodextrinase / maltogenic alpha-amylase / neopullulanase: nplT.
* Sucrose => D-Glucose + D-Fructose. Sucrose + H2O <=> D-Fructose + D-Glucose (R00801, EC 3.2.1.20, 3.2.1.26). Catalysed by alpha-glucosidase: malA; beta-fructofuranosidase: HMPREF0351_11791, HMPREF0351_11800.
* D-Fructose => D-Fructose 6-phosphate. ATP + D-Fructose <=> ADP + D-Fructose 6-phosphate (R00760, EC 2.7.1.4). Catalysed by fructokinase: frk (HMPREF0351_11797), cscK3 (HMPREF0351_12497), cscK (HMPREF0351_10292), HMPREF0351_13042, cscK2 (HMPREF0351_10709).
* Sucrose => Sucrose 6-phosphate. Sucrose + Protein N(pi)-phospho-L-histidine <=> Sucrose 6-phosphate + Protein histidine (R00811, EC 2.7.1.211). Catalysed by sucrose PTS system EIIBCA or EIIBC component: HMPREF0351_10658, scrA (HMPREF0351_11799).
* Sucrose 6-phosphate => D-Fructose + D-Glucose 6-phosphate. Sucrose 6-phosphate + H2O <=> D-Fructose + D-Glucose 6-phosphate (R03921, EC 3.2.1.26). Catalysed by beta-fructofuranosidase: HMPREF0351_11791, HMPREF0351_11800.
